One subsystem of SRR9206021.asm1 (Gibbons-Lab/2021_microbiome_course_data), a genome-scale metabolic model of an organism or community that the file does not name: 10 reactions and 8 genes.
The model file names no subsystems; reactions are grouped by the subsystem or pathway that their identifiers have in BiGG, VMH, KEGG or MetaCyc, so a group may be only a fragment of its pathway.

- Aminoacetaldehyde C2H5NO + H2O + NAD+ => Glycine + 2 H+ + NADH in the cytosol. Aldehyde dehydrogenase  aminoacetaldehyde  NAD, no gene assigned.
- L-Arabinose + H+ + NADPH <=> L Arabinitol + NADP+ in the cytosol. Arabinose reductase (EC 1.1.1.2, 1.1.1.21), encoded by k141_159_26.
- D Galactarate => 5 Dehydro 4 deoxy D glucarate + H2O in the cytosol. Galactarate dehydratase (EC 4.2.1.42), encoded by k141_86_49.
- 5 Dehydro 4 deoxy D glucarate => 2 Hydroxy 3 oxopropanoate + Pyruvate in the cytosol. 5 dehydro 4 deoxyglucarate aldolase (EC 4.1.2.20), no gene assigned.
- (R)-Glycerate + NAD+ <=> 2 Hydroxy 3 oxopropanoate + H+ + NADH in the cytosol. 2 hydroxy 3 oxopropionate reductase  NAD (EC 1.1.1.60), no gene assigned.
- 2 Glyoxylate + H+ => 2 Hydroxy 3 oxopropanoate + CO2 in the cytosol. Glyoxalate carboligase (EC 4.1.1.47), encoded by k141_6_35.
- 2-Inosose + ATP => ADP + Dihydroxyacetone phosphate + 2 H+ + Malonate semialdehyde in the cytosol. Inositol catabolic reactions  lumped, encoded by k141_141_11 and k141_6_35 and k141_83_40.
- Alpha L Arabinan + 3 H2O => 3 L-Arabinose in the extracellular space. Alpha N arabinofuranosidase, encoded by k141_38_84.
- Beta D glucose 6 phosphate <=> Beta D Glucose 1 phosphate in the cytosol. B phosphoglucomutase (EC 5.4.2.6), encoded by k141_136_78.
- FADH2 [cytosol] + 2 H+ [extracellular space] + Menaquinone 7 [cytosol] => FAD [cytosol] + 2 H+ [cytosol] + Menaquinol 7 [cytosol]. Succinate dehydrogenase, encoded by k141_51_128.

Genes: k141_159_26, k141_86_49, k141_6_35, k141_141_11, k141_83_40, k141_38_84, k141_136_78, k141_51_128

Subsystem: Carbohydrates and related molecules